Citrate cycle (TCA cycle) in an organism that the file does not name
Subsystem of eciSM966_batch (ecModels, model), a genome-scale metabolic model of an organism that the file does not name. It holds 63 reactions and 21 genes.

reaction | equation | compartment | EC | gene rule | PMID
r_0039No1: Pyruvate:carbon-dioxide ligase (ADP-forming) (No1) | ATP + bicarbonate + pyruvate + 4.6296e-06 prot_W0T3B0 => ADP + H+ + oxaloacetate + phosphate | cytoplasm | - | PYC2 | -
arm_r_0040: acetyl-CoA:oxaloacetate C-acetyltransferase (thioester-hydrolysing) (arm) | acetyl-CoA + H2O + oxaloacetate => pmet_r_0040 | cytoplasm | - | CIT1 or CIT3 | -
r_0040No1: acetyl-CoA:oxaloacetate C-acetyltransferase (thioester-hydrolysing) (No1) | pmet_r_0040 + 1.6633e-06 prot_W0T673 => citrate + coenzyme A + H+ | cytoplasm | - | CIT1 | -
r_0040No2: acetyl-CoA:oxaloacetate C-acetyltransferase (thioester-hydrolysing) (No2) | pmet_r_0040 + 1.6633e-06 prot_W0TFA8 => citrate + coenzyme A + H+ | cytoplasm | - | CIT3 | -
arm_r_0037_REV: (S)-malate:NAD+ oxidoreductase (reversible) (arm) | H+ + NADH + oxaloacetate => pmet_r_0037_REV | cytoplasm | - | MDH1 or MDH2 or MDH3 | -
r_0037_REVNo1: (S)-malate:NAD+ oxidoreductase (reversible) (No1) | 3.2413e-08 prot_W0TEG9 + pmet_r_0037_REV => (S)-malate + NAD | cytoplasm | - | MDH1 | -
arm_r_0037: (S)-malate:NAD+ oxidoreductase (arm) | (S)-malate + NAD => pmet_r_0037 | cytoplasm | - | MDH1 or MDH2 or MDH3 | -
r_0037No1: (S)-malate:NAD+ oxidoreductase (No1) | pmet_r_0037 + 1.5432e-05 prot_W0TEG9 => H+ + NADH + oxaloacetate | cytoplasm | - | MDH1 | -
r_0037No2: (S)-malate:NAD+ oxidoreductase (No2) | pmet_r_0037 + 1.5432e-05 prot_W0TAI6 => H+ + NADH + oxaloacetate | cytoplasm | - | MDH2 | -
r_0037No3: (S)-malate:NAD+ oxidoreductase (No3) | pmet_r_0037 + 1.5432e-05 prot_W0TD84 => H+ + NADH + oxaloacetate | cytoplasm | - | MDH3 | -
r_0037_REVNo2: (S)-malate:NAD+ oxidoreductase (reversible) (No2) | 3.2413e-08 prot_W0TAI6 + pmet_r_0037_REV => (S)-malate + NAD | cytoplasm | - | MDH2 | -
r_0037_REVNo3: (S)-malate:NAD+ oxidoreductase (reversible) (No3) | 3.2413e-08 prot_W0TD84 + pmet_r_0037_REV => (S)-malate + NAD | cytoplasm | - | MDH3 | -
arm_r_0049: Isocitrate:NADP+ oxidoreductase (arm) | 2 H+ + isocitrate + NADP(+) => pmet_r_0049 | cytoplasm | - | IDP1 or IDP2 | -
r_0049No1: Isocitrate:NADP+ oxidoreductase (No1) | 4.7646e-06 prot_W0TEG4 + pmet_r_0049 => NADPH + oxalosuccinate | cytoplasm | - | IDP1 | -
arm_r_0035: oxalosuccinate carboxy-lyase (2-oxoglutarate-forming) (arm) | oxalosuccinate => pmet_r_0035 | cytoplasm | - | IDP1 or IDP2 | -
r_0035No1: oxalosuccinate carboxy-lyase (2-oxoglutarate-forming) (No1) | pmet_r_0035 + 3.858e-06 prot_W0TEG4 => 2-oxoglutarate + carbon dioxide + 2 H+ | cytoplasm | - | IDP1 | -
r_0035No2: oxalosuccinate carboxy-lyase (2-oxoglutarate-forming) (No2) | pmet_r_0035 + 3.858e-06 prot_W0TBI1 => 2-oxoglutarate + carbon dioxide + 2 H+ | cytoplasm | - | IDP2 | -
r_0049No2: Isocitrate:NADP+ oxidoreductase (No2) | 4.7646e-06 prot_W0TBI1 + pmet_r_0049 => NADPH + oxalosuccinate | cytoplasm | - | IDP2 | -
r_0053No1: Succinate:ubiquinone oxidoreductase (No1) | FADH2 [mitochondrion] + ubiquinone-6 [mitochondrion] + 4.6296e-06 prot_W0TA03 [cytoplasm] + 4.6296e-06 prot_W0TBF6 [cytoplasm] + 4.6296e-06 prot_W0TGF8 [cytoplasm] + 4.6296e-06 prot_W0TKL8 [cytoplasm] => FAD [mitochondrion] + H+ [mitochondrion] + ubiquinol-6 [mitochondrion] | several | - | SDH2 and SDH1 and SDH4 and KLMA_30124 | -
r_0053_REVNo1: Succinate:ubiquinone oxidoreductase (reversible) (No1) | FAD [mitochondrion] + H+ [mitochondrion] + ubiquinol-6 [mitochondrion] + 4.6296e-06 prot_W0TA03 [cytoplasm] + 4.6296e-06 prot_W0TBF6 [cytoplasm] + 4.6296e-06 prot_W0TGF8 [cytoplasm] + 4.6296e-06 prot_W0TKL8 [cytoplasm] => FADH2 [mitochondrion] + ubiquinone-6 [mitochondrion] | several | - | SDH2 and SDH1 and SDH4 and KLMA_30124 | -
arm_r_0036: oxalosuccinate carboxy-lyase (2-oxoglutarate-forming) (arm) | oxalosuccinate => pmet_r_0036 | mitochondrion | - | IDP1 or IDP2 | -
r_0036No1: oxalosuccinate carboxy-lyase (2-oxoglutarate-forming) (No1) | 3.858e-06 prot_W0TEG4 [cytoplasm] + pmet_r_0036 [mitochondrion] => 2-oxoglutarate [mitochondrion] + carbon dioxide [mitochondrion] + 2 H+ [mitochondrion] | several | - | IDP1 | -
r_0044No1: 2-oxoglutarate[m]+TDP[m]=>3-carboxy-1-hydroxypropyl-ThPP[m]+carbon dioxide[m] (No1) | 2-oxoglutarate [mitochondrion] + TDP [mitochondrion] + 0.00020281 prot_W0TDY2 [cytoplasm] => 3-carboxy-1-hydroxypropyl-ThPP [mitochondrion] + carbon dioxide [mitochondrion] + H+ [mitochondrion] | several | - | KGD1 | -
r_0055No1: 3-carboxy-1-hydroxypropyl-ThPP[m]+enzyme N6-(lipoyl)lysine[m]=>[dihydrolipoyllysine-residue succinyltransferase] S-succinyldihydrolipoyllysine[m]+TDP[m] (No1) | 3-carboxy-1-hydroxypropyl-ThPP [mitochondrion] + enzyme N6-(lipoyl)lysine [mitochondrion] + 3 H+ [mitochondrion] + 0.00020281 prot_W0TDY2 [cytoplasm] => [dihydrolipoyllysine-residue succinyltransferase] S-succinyldihydrolipoyllysine [mitochondrion] + TDP [mitochondrion] | several | - | KGD1 | -
r_0054No1: succinyl-CoA:enzyme N6-(dihydrolipoyl)lysine S-succinyltransferase (No1) | [dihydrolipoyllysine-residue succinyltransferase] S-succinyldihydrolipoyllysine [mitochondrion] + coenzyme A [mitochondrion] + 5.3112e-05 prot_W0TBX1 [cytoplasm] => enzyme N6-(dihydrolipoyl)lysine [mitochondrion] + H+ [mitochondrion] + succinyl-CoA [mitochondrion] | several | - | KGD2 | -
r_0046_REVNo1: Succinate:CoA ligase (IDP-forming) (reversible) (No1) | IDP [mitochondrion] + phosphate [mitochondrion] + succinyl-CoA [mitochondrion] + 1.382e-06 prot_W0T4J0 [cytoplasm] + 1.382e-06 prot_W0T883 [cytoplasm] => coenzyme A [mitochondrion] + ITP [mitochondrion] + succinate [mitochondrion] | several | - | LSC2 and LSC1 | -
r_0042No1: Succinate:CoA ligase (ADP-forming) (No1) | ATP [mitochondrion] + coenzyme A [mitochondrion] + succinate [mitochondrion] + 3.9179e-06 prot_W0T4J0 [cytoplasm] + 3.9179e-06 prot_W0T883 [cytoplasm] => ADP [mitochondrion] + phosphate [mitochondrion] + succinyl-CoA [mitochondrion] | several | - | LSC2 and LSC1 | -
r_0043No1: Succinate:CoA ligase (GDP-forming) (No1) | coenzyme A [mitochondrion] + GTP [mitochondrion] + succinate [mitochondrion] + 3.9179e-06 prot_W0T4J0 [cytoplasm] + 3.9179e-06 prot_W0T883 [cytoplasm] => GDP [mitochondrion] + H+ [mitochondrion] + phosphate [mitochondrion] + succinyl-CoA [mitochondrion] | several | - | LSC2 and LSC1 | -
r_0046No1: Succinate:CoA ligase (IDP-forming) (No1) | coenzyme A [mitochondrion] + ITP [mitochondrion] + succinate [mitochondrion] + 3.9179e-06 prot_W0T4J0 [cytoplasm] + 3.9179e-06 prot_W0T883 [cytoplasm] => IDP [mitochondrion] + phosphate [mitochondrion] + succinyl-CoA [mitochondrion] | several | - | LSC2 and LSC1 | -
r_0052No1: Succinate:ubiquinone oxidoreductase (No1) | succinate [mitochondrion] + ubiquinone-6 [mitochondrion] + 1.6633e-06 prot_W0TA03 [cytoplasm] + 1.6633e-06 prot_W0TBF6 [cytoplasm] + 1.6633e-06 prot_W0TGF8 [cytoplasm] + 1.6633e-06 prot_W0TKL8 [cytoplasm] => fumarate [mitochondrion] + ubiquinol-6 [mitochondrion] | several | - | SDH2 and SDH1 and SDH4 and KLMA_30124 | -
r_0047_REVNo1: (S)-malate hydro-lyase (fumarate-forming) (reversible) (No1) | fumarate [mitochondrion] + H2O [mitochondrion] + 1.3603e-06 prot_W0TJM6 [cytoplasm] => (S)-malate [mitochondrion] | several | - | FUM1 | -
arm_r_0038: (S)-malate:NAD+ oxidoreductase (arm) | (S)-malate + NAD => pmet_r_0038 | mitochondrion | - | MDH1 or MDH2 or MDH3 | -
r_0038No1: (S)-malate:NAD+ oxidoreductase (No1) | 1.5432e-05 prot_W0TEG9 [cytoplasm] + pmet_r_0038 [mitochondrion] => H+ [mitochondrion] + NADH [mitochondrion] + oxaloacetate [mitochondrion] | several | - | MDH1 | -
arm_r_0041: acetyl-CoA:oxaloacetate C-acetyltransferase (thioester-hydrolysing) (arm) | acetyl-CoA + H2O + oxaloacetate => pmet_r_0041 | mitochondrion | - | CIT1 or CIT3 | -
r_0041No1: acetyl-CoA:oxaloacetate C-acetyltransferase (thioester-hydrolysing) (No1) | 1.6633e-06 prot_W0T673 [cytoplasm] + pmet_r_0041 [mitochondrion] => citrate [mitochondrion] + coenzyme A [mitochondrion] + H+ [mitochondrion] | several | - | CIT1 | -
arm_r_0048: citrate hydro-lyase (cis-aconitate-forming) (arm) | citrate => pmet_r_0048 | mitochondrion | - | ACO2a or ACO2b | -
r_0048No1: citrate hydro-lyase (cis-aconitate-forming) (No1) | pmet_r_0048 [mitochondrion] + 5.2411e-05 prot_W0T2Z0 [cytoplasm] => cis-aconitate [mitochondrion] + H2O [mitochondrion] | several | - | ACO2a | -
arm_r_0048_REV: citrate hydro-lyase (cis-aconitate-forming) (reversible) (arm) | cis-aconitate + H2O => pmet_r_0048_REV | mitochondrion | - | ACO2a or ACO2b | -
r_0048_REVNo1: citrate hydro-lyase (cis-aconitate-forming) (reversible) (No1) | 8.4175e-05 prot_W0T2Z0 [cytoplasm] + pmet_r_0048_REV [mitochondrion] => citrate [mitochondrion] | several | - | ACO2a | -
r_0048_REVNo2: citrate hydro-lyase (cis-aconitate-forming) (reversible) (No2) | 8.4175e-05 prot_W0T7K6 [cytoplasm] + pmet_r_0048_REV [mitochondrion] => citrate [mitochondrion] | several | - | ACO2b | -
arm_r_0051_REV: isocitrate hydro-lyase (cis-aconitate-forming) (reversible) (arm) | cis-aconitate + H2O => pmet_r_0051_REV | mitochondrion | - | ACO2a or ACO2b | -
r_0051_REVNo1: isocitrate hydro-lyase (cis-aconitate-forming) (reversible) (No1) | 8.4175e-05 prot_W0T2Z0 [cytoplasm] + pmet_r_0051_REV [mitochondrion] => isocitrate [mitochondrion] | several | - | ACO2a | -
arm_r_0045: Isocitrate:NAD+ oxidoreductase (decarboxylating) (arm) | isocitrate + NAD => pmet_r_0045 | mitochondrion | - | IDH1 or IDH2 | -
r_0045No1: Isocitrate:NAD+ oxidoreductase (decarboxylating) (No1) | pmet_r_0045 [mitochondrion] + 9.2593e-06 prot_W0TGG7 [cytoplasm] => 2-oxoglutarate [mitochondrion] + carbon dioxide [mitochondrion] + NADH [mitochondrion] | several | - | IDH1 | -
r_0045No2: Isocitrate:NAD+ oxidoreductase (decarboxylating) (No2) | pmet_r_0045 [mitochondrion] + 9.2593e-06 prot_W0T7K3 [cytoplasm] => 2-oxoglutarate [mitochondrion] + carbon dioxide [mitochondrion] + NADH [mitochondrion] | several | - | IDH2 | -
arm_r_0050: Isocitrate:NADP+ oxidoreductase (arm) | 2 H+ + isocitrate + NADP(+) => pmet_r_0050 | mitochondrion | - | IDP1 or IDP2 | -
r_0050No1: Isocitrate:NADP+ oxidoreductase (No1) | 4.7646e-06 prot_W0TEG4 [cytoplasm] + pmet_r_0050 [mitochondrion] => NADPH [mitochondrion] + oxalosuccinate [mitochondrion] | several | - | IDP1 | -
r_0050No2: Isocitrate:NADP+ oxidoreductase (No2) | 4.7646e-06 prot_W0TBI1 [cytoplasm] + pmet_r_0050 [mitochondrion] => NADPH [mitochondrion] + oxalosuccinate [mitochondrion] | several | - | IDP2 | -
arm_r_0051: isocitrate hydro-lyase (cis-aconitate-forming) (arm) | isocitrate => pmet_r_0051 | mitochondrion | - | ACO2a or ACO2b | -
r_0051No1: isocitrate hydro-lyase (cis-aconitate-forming) (No1) | 0.00025253 prot_W0T2Z0 [cytoplasm] + pmet_r_0051 [mitochondrion] => cis-aconitate [mitochondrion] + H2O [mitochondrion] | several | - | ACO2a | -
r_0051No2: isocitrate hydro-lyase (cis-aconitate-forming) (No2) | 0.00025253 prot_W0T7K6 [cytoplasm] + pmet_r_0051 [mitochondrion] => cis-aconitate [mitochondrion] + H2O [mitochondrion] | several | - | ACO2b | -
r_0051_REVNo2: isocitrate hydro-lyase (cis-aconitate-forming) (reversible) (No2) | 8.4175e-05 prot_W0T7K6 [cytoplasm] + pmet_r_0051_REV [mitochondrion] => isocitrate [mitochondrion] | several | - | ACO2b | -
r_0048No2: citrate hydro-lyase (cis-aconitate-forming) (No2) | pmet_r_0048 [mitochondrion] + 5.2411e-05 prot_W0T7K6 [cytoplasm] => cis-aconitate [mitochondrion] + H2O [mitochondrion] | several | - | ACO2b | -
r_0041No2: acetyl-CoA:oxaloacetate C-acetyltransferase (thioester-hydrolysing) (No2) | 1.6633e-06 prot_W0TFA8 [cytoplasm] + pmet_r_0041 [mitochondrion] => citrate [mitochondrion] + coenzyme A [mitochondrion] + H+ [mitochondrion] | several | - | CIT3 | -
arm_r_0038_REV: (S)-malate:NAD+ oxidoreductase (reversible) (arm) | H+ + NADH + oxaloacetate => pmet_r_0038_REV | mitochondrion | - | MDH1 or MDH2 or MDH3 | -
r_0038_REVNo1: (S)-malate:NAD+ oxidoreductase (reversible) (No1) | 3.2413e-08 prot_W0TEG9 [cytoplasm] + pmet_r_0038_REV [mitochondrion] => (S)-malate [mitochondrion] + NAD [mitochondrion] | several | - | MDH1 | -
r_0047No1: (S)-malate hydro-lyase (fumarate-forming) (No1) | (S)-malate [mitochondrion] + 6.0386e-07 prot_W0TJM6 [cytoplasm] => fumarate [mitochondrion] + H2O [mitochondrion] | several | - | FUM1 | -
r_0052_REVNo1: Succinate:ubiquinone oxidoreductase (reversible) (No1) | fumarate [mitochondrion] + ubiquinol-6 [mitochondrion] + 3.4897e-06 prot_W0TA03 [cytoplasm] + 3.4897e-06 prot_W0TBF6 [cytoplasm] + 3.4897e-06 prot_W0TGF8 [cytoplasm] + 3.4897e-06 prot_W0TKL8 [cytoplasm] => succinate [mitochondrion] + ubiquinone-6 [mitochondrion] | several | - | SDH2 and SDH1 and SDH4 and KLMA_30124 | -
r_0038_REVNo2: (S)-malate:NAD+ oxidoreductase (reversible) (No2) | 3.2413e-08 prot_W0TAI6 [cytoplasm] + pmet_r_0038_REV [mitochondrion] => (S)-malate [mitochondrion] + NAD [mitochondrion] | several | - | MDH2 | -
r_0038_REVNo3: (S)-malate:NAD+ oxidoreductase (reversible) (No3) | 3.2413e-08 prot_W0TD84 [cytoplasm] + pmet_r_0038_REV [mitochondrion] => (S)-malate [mitochondrion] + NAD [mitochondrion] | several | - | MDH3 | -
r_0038No2: (S)-malate:NAD+ oxidoreductase (No2) | 1.5432e-05 prot_W0TAI6 [cytoplasm] + pmet_r_0038 [mitochondrion] => H+ [mitochondrion] + NADH [mitochondrion] + oxaloacetate [mitochondrion] | several | - | MDH2 | -
r_0038No3: (S)-malate:NAD+ oxidoreductase (No3) | 1.5432e-05 prot_W0TD84 [cytoplasm] + pmet_r_0038 [mitochondrion] => H+ [mitochondrion] + NADH [mitochondrion] + oxaloacetate [mitochondrion] | several | - | MDH3 | -
r_0036No2: oxalosuccinate carboxy-lyase (2-oxoglutarate-forming) (No2) | 3.858e-06 prot_W0TBI1 [cytoplasm] + pmet_r_0036 [mitochondrion] => 2-oxoglutarate [mitochondrion] + carbon dioxide [mitochondrion] + 2 H+ [mitochondrion] | several | - | IDP2 | -